Glutathione metabolism in Lacticaseibacillus rhamnosus
Subsystem of Lactobacillus rhamnosus strain BPL15 (Tjmoutinho/Lactobacillus), a genome-scale metabolic model of Lacticaseibacillus rhamnosus. It holds 5 reactions and 6 genes.
The model file names no subsystems; reactions are grouped by the subsystem or pathway that their identifiers have in BiGG, VMH, KEGG or MetaCyc, so a group may be only a fragment of its pathway.

- H2O + Cys-Gly <=> Glycine + L-Cysteine in the cytosol. L-cysteinylglycine dipeptidase (EC 3.4.11.1, 3.4.11.2, 3.4.11.23), encoded by 47715__SBML_DOTwSBML_DOT__peg_._2700 or (47715__SBML_DOTwSBML_DOT__peg_._2084 or 47715__SBML_DOTwSBML_DOT__peg_._480).
- ATP + L-Glutamate + L-Cysteine => ADP + Phosphate + H+ + gamma-Glutamylcysteine in the cytosol. L-Glutamate:L-cysteine gamma-ligase (ADP-forming) (EC 6.3.2.2), encoded by 47715__SBML_DOTwSBML_DOT__peg_._2531.
- L-Glutamate + Cys-Gly => H2O + GSH in the cytosol. glutathione gamma-glutamylaminopeptidase (EC 2.3.2.2, 3.4.19.13), no gene assigned.
- H2O2 + 2 GSH => 2 H2O + Oxidized glutathione in the cytosol. Glutathione:hydrogen-peroxide oxidoreductase (EC 1.11.1.9), encoded by 47715__SBML_DOTwSBML_DOT__peg_._2929 or 47715__SBML_DOTwSBML_DOT__peg_._2929.
- 2 GSH + H2S2O3 <=> H+ + Sulfite + Oxidized glutathione + H2S in the cytosol. Thiosulfate:thiol sulfurtransferase (EC 2.8.1.3), encoded by 47715__SBML_DOTwSBML_DOT__peg_._2444.

Genes: 47715__SBML_DOTwSBML_DOT__peg_._2531, 47715__SBML_DOTwSBML_DOT__peg_._2700, 47715__SBML_DOTwSBML_DOT__peg_._2084, 47715__SBML_DOTwSBML_DOT__peg_._480, 47715__SBML_DOTwSBML_DOT__peg_._2929, 47715__SBML_DOTwSBML_DOT__peg_._2444